AGORA2 Helicobacter pylori Hp A 5: Drug metabolism
Organism: Helicobacter pylori Hp A 5
4 reactions and 1 gene.
Reactions are grouped by the subsystem they have in other AGORA2 strains.

reaction | equation | compartment | EC | gene rule | PMID
CAP_NR: Chloramphenicol Microbiota nitroreduction | Chloramphenicol + proton + Nicotinamide adenine dinucleotide phosphate - reduced <-> Water + Nicotinamide adenine dinucleotide phosphate + Nitrosochloramphenicol | cytoplasm | - | 992033.3.829.peg | -
CCOuqpp: Cytochrome Cbb3 oxidase (Ubiquinol), periplasmatic | 4 proton [cytoplasm] + 0.5 O2 [cytoplasm] + Ubiquinol-8 [cytoplasm] -> Water [cytoplasm] + 4 proton [periplasm] + Ubiquinone-8 [cytoplasm] | several | - | - | -
CZP_NR: Clonazepam Microbiota nitroreduction | Clonazepam + 3 proton + 3 Nicotinamide adenine dinucleotide phosphate - reduced <-> 7-Aminoclonazepam + 2 Water + 3 Nicotinamide adenine dinucleotide phosphate | cytoplasm | - | 992033.3.829.peg | -
NZP_NR: Nitrazepam Microbiota nitroreduction | 3 proton + 3 Nicotinamide adenine dinucleotide phosphate - reduced + Nitrazepam, Benzalin, Neozepam <-> 7-Amino Nitrozepam + 2 Water + 3 Nicotinamide adenine dinucleotide phosphate | cytoplasm | - | 992033.3.829.peg | -